Pathway: C5-Branched dibasic acid metabolism - Stutzerimonas stutzeri DSM 4166
KEGG pathway psr00660
Organism: Stutzerimonas stutzeri DSM 4166 (Prokaryotes > Bacteria > other Gammaproteobacteria > Stutzerimonas)
Derived from the reference map by orthology, which does not show that the pathway is active here.
Class: Metabolism > Carbohydrate metabolism

## Isoleucine biosynthesis, pyruvate => 2-oxobutanoate (module M00535, partly present)
1) Pyruvate => (R)-2-Methylmalate. Reaction R07399. No gene is listed for this step.
2) (R)-2-Methylmalate <=> 2-Methylmaleate. (R)-2-Methylmalate <=> 2-Methylmaleate + H2O (R03896, EC 4.2.1.35). Catalysed by 3-isopropylmalate/(R)-2-methylmalate dehydratase large subunit: leuC (PSTAA_1789); 3-isopropylmalate/(R)-2-methylmalate dehydratase small subunit: leuD (PSTAA_1790).
3) 2-Methylmaleate <=> D-erythro-3-Methylmalate. 2-Methylmaleate + H2O <=> D-erythro-3-Methylmalate (R03898, EC 4.2.1.35). Catalysed by 3-isopropylmalate/(R)-2-methylmalate dehydratase large subunit: leuC; 3-isopropylmalate/(R)-2-methylmalate dehydratase small subunit: leuD.
4) D-erythro-3-Methylmalate <=> 2-Oxobutanoate. 2-Oxobutanoate + CO2 + NADH + H+ <=> D-erythro-3-Methylmalate + NAD+ (R00994, EC 1.1.1.85). Catalysed by 3-isopropylmalate dehydrogenase: leuB (PSTAA_1791).

## Further reactions
  Pyruvate => (S)-2-Acetolactate. (S)-2-Acetolactate + CO2 <=> 2 Pyruvate (R00226, EC 2.2.1.6). Catalysed by acetolactate synthase I/II/III large subunit: ilvI (PSTAA_3421); acetolactate synthase I/III small subunit: ilvH (PSTAA_3420).
  Itaconate <=> Itaconyl-CoA. ATP + Itaconate + CoA <=> ADP + Orthophosphate + Itaconyl-CoA (R02404, EC 6.2.1.5). Catalysed by succinyl-CoA synthetase alpha subunit: sucD (PSTAA_1905); succinyl-CoA synthetase beta subunit: sucC (PSTAA_1904).
  Itaconyl-CoA <=> Itaconate. Succinyl-CoA + Itaconate <=> Succinate + Itaconyl-CoA (R02407, EC 2.8.3.-). Catalysed by itaconate CoA-transferase: PSTAA_1727.
  (3S)-Citramalyl-CoA <=> Pyruvate. (3S)-Citramalyl-CoA <=> Acetyl-CoA + Pyruvate (R00237, EC 4.1.3.25). Catalysed by (S)-citramalyl-CoA lyase: PSTAA_1728.
  (3S)-Citramalyl-CoA <=> Itaconyl-CoA. (3S)-Citramalyl-CoA <=> Itaconyl-CoA + H2O (R02491, EC 4.2.1.56). Catalysed by itaconyl-CoA hydratase / mesaconyl-C4 CoA hydratase: PSTAA_1723.
  (S)-2-Methylmalate <=> (3S)-Citramalyl-CoA. Succinyl-CoA + (S)-2-Methylmalate <=> Succinate + (3S)-Citramalyl-CoA (R03154, EC 2.8.3.22). Catalysed by itaconate CoA-transferase: PSTAA_1727.
